# Tryptophan metabolism - Amycolatopsis mediterranei U32
KEGG pathway amd00380
Organism: Amycolatopsis mediterranei U32 (Prokaryotes > Bacteria > Actinomycetota > Amycolatopsis)
The steps and any description are KEGG's general ones. This genome's genes are matched to them by orthology.
Class: Metabolism > Amino acid metabolism

Reactions
* L-Tryptophan => L-Formylkynurenine. L-Tryptophan + Oxygen <=> L-Formylkynurenine (R00678, EC 1.13.11.11). Catalysed by tryptophan 2,3-dioxygenase: AMED_6965.
* 3-Hydroxy-L-kynurenine => 3-Hydroxyanthranilate. 3-Hydroxy-L-kynurenine + H2O <=> 3-Hydroxyanthranilate + L-Alanine (R02668, EC 3.7.1.3). Catalysed by kynureninase: AMED_6396.
* 2-Aminophenol => 2-Aminophenoxazin-3-one. 4 2-Aminophenol + 3 Oxygen <=> 2 2-Aminophenoxazin-3-one + 6 H2O (R00074, EC 1.10.3.4). Catalysed by o-aminophenol oxidase: cotA (AMED_6380).
* 3-Hydroxyanthranilate => Cinnavalininate. 2 3-Hydroxyanthranilate + 4 Oxygen <=> Cinnavalininate + 2 Superoxide + 2 Hydrogen peroxide + 2 H+ (R02670, EC 1.11.1.21). Catalysed by catalase-peroxidase: katG (AMED_4105).
* Indole-3-acetaldehyde => Indole-3-acetate. Indole-3-acetaldehyde + NAD+ + H2O <=> Indole-3-acetate + NADH + H+ (R02678, EC 1.2.1.3). Catalysed by aldehyde dehydrogenase (NAD+): AMED_0881, AMED_3833, AMED_7134, AMED_1401, AMED_7209.
* (Indol-3-yl)acetamide => Indole-3-acetate. (Indol-3-yl)acetamide + H2O <=> Indole-3-acetate + Ammonia (R03096, EC 3.5.1.4). Catalysed by amidase: amiE (AMED_0410), amiE (AMED_7373), amiE (AMED_1221), amiE (AMED_5833), AMED_4225.
* L-Formylkynurenine => Formylanthranilate. L-Formylkynurenine + H2O <=> Formylanthranilate + L-Alanine (R03936, EC 3.7.1.3). Catalysed by kynureninase: AMED_6396.
* L-Kynurenine => Anthranilate. L-Kynurenine + H2O <=> Anthranilate + L-Alanine (R00987, EC 3.7.1.3). Catalysed by kynureninase: AMED_6396.
* 3-Hydroxykynurenamine => 4,8-Dihydroxyquinoline. 3-Hydroxykynurenamine + Oxygen <=> 4,8-Dihydroxyquinoline + Ammonia + Hydrogen peroxide (R04907, EC 1.4.3.4). Catalysed by monoamine oxidase: AMED_3481.
* 2-Oxoadipate => Glutaryl-CoA. 2-Oxoadipate + CoA + NAD+ <=> Glutaryl-CoA + CO2 + NADH + H+ (R01933, EC 1.2.1.-). Catalysed by dihydrolipoyl dehydrogenase: pdhD (AMED_6934), pdhD (AMED_2169).
* Glutaryl-CoA => Crotonoyl-CoA. Glutaryl-CoA + Electron-transferring flavoprotein <=> Crotonoyl-CoA + Reduced electron-transferring flavoprotein + CO2 (R02488, EC 1.3.8.6). Catalysed by glutaryl-CoA dehydrogenase: gcdH (AMED_6370), gcdH (AMED_2266), gcdH (AMED_6469).
* Crotonoyl-CoA => (S)-3-Hydroxybutanoyl-CoA. (S)-3-Hydroxybutanoyl-CoA <=> Crotonoyl-CoA + H2O (R03026, EC 4.2.1.17). Catalysed by enoyl-CoA hydratase: paaG (AMED_0542), paaG (AMED_1614); 3-hydroxyacyl-CoA dehydrogenase / enoyl-CoA hydratase / 3-hydroxybutyryl-CoA epimerase: fadB (AMED_7893).
* (S)-3-Hydroxybutanoyl-CoA => Acetoacetyl-CoA. (S)-3-Hydroxybutanoyl-CoA + NAD+ <=> Acetoacetyl-CoA + NADH + H+ (R01975, EC 1.1.1.35). Catalysed by 3-hydroxyacyl-CoA dehydrogenase / enoyl-CoA hydratase / 3-hydroxybutyryl-CoA epimerase: fadB.
* Acetoacetyl-CoA => Acetyl-CoA. 2 Acetyl-CoA <=> CoA + Acetoacetyl-CoA (R00238, EC 2.3.1.16, 2.3.1.9). Catalysed by acetyl-CoA C-acetyltransferase: atoB (AMED_1578), atoB (AMED_6955), atoB (AMED_7894), atoB (AMED_2550), atoB (AMED_2555), atoB (AMED_3382), atoB (AMED_9234), atoB (AMED_7200), atoB (AMED_8108), atoB (AMED_3836).
* 5-Hydroxykynurenamine => 4,6-Dihydroxyquinoline. 5-Hydroxykynurenamine + H2O + Oxygen <=> 4,6-Dihydroxyquinoline + Ammonia + Hydrogen peroxide + H2O (R04908, EC 1.4.3.4). Catalysed by monoamine oxidase: AMED_3481.
* Serotonin => 5-Hydroxyindoleacetaldehyde. Serotonin + H2O + Oxygen <=> 5-Hydroxyindoleacetaldehyde + Ammonia + Hydrogen peroxide (R02908, EC 1.4.3.4). Catalysed by monoamine oxidase: AMED_3481.
* 5-Hydroxyindoleacetaldehyde => 5-Hydroxyindoleacetate. 5-Hydroxyindoleacetaldehyde + NAD+ + H2O <=> 5-Hydroxyindoleacetate + H+ + NADH (R04903, EC 1.2.1.3). Catalysed by aldehyde dehydrogenase (NAD+): AMED_0881, AMED_3833, AMED_7134, AMED_1401, AMED_7209.
* Tryptamine => Indole-3-acetaldehyde. Tryptamine + H2O + Oxygen <=> Indole-3-acetaldehyde + Ammonia + Hydrogen peroxide (R02173, EC 1.4.3.4). Catalysed by monoamine oxidase: AMED_3481.
